Transport in Komagataella phaffii GS115 (part 14 of 31)
Subsystem of modelPP_Humantransferin (edkerk/pcSecYeastSpecies), a genome-scale metabolic model of Komagataella phaffii GS115. It holds 6212 reactions and 186 genes.
The model file names no subsystems; reactions are grouped by the subsystem or pathway that their identifiers have in BiGG, VMH, KEGG or MetaCyc, so a group may be only a fragment of its pathway.

- 2 H2O [cytoplasm] + 2 GTP [cytoplasm] + PAS_chr2-1_0753_DSB_M8_GNG_G4_mature [Golgi] -> 2 H+ [cytoplasm] + 2 Phosphate [cytoplasm] + 2 GDP [cytoplasm] + PAS_chr2-1_0753_DSB_M8_GNG_G4_mature_COPI_G1 [cytoplasm]. PAS chr2-1 0753 DSB M8 GNG G4 mature GLER COPI formation Arf1p Gea2p Rer1p Erd2p Cop1p Sec26p Sec27p Sec21p Ret2p Sec28p Ret3p, no gene assigned.
- PAS_chr2-1_0753_DSB_M8_GNG_G4_mature_COPI_G1 [cytoplasm] -> PAS_chr2-1_0753_mature [endoplasmic reticulum]. PAS chr2-1 0753 DSB M8 GNG G4 mature GLER COPI uncoating and fission Rer1p Ret2p Cop1p Sec27p Sec21p Bet1p, no gene assigned.
- PAS_chr2-1_0753_mature [endoplasmic reticulum] -> PAS_chr2-1_0753_folding [endoplasmic reticulum membrane]. PAS_chr2-1_0753_DSB_M8_GNG_G4_mature_GLER3_final demand, no gene assigned.
- PAS_chr2-1_0753_folding [endoplasmic reticulum membrane] -> MM8Ber_no_1_fwd_complex [cytoplasm]. MM8Ber_no_1_fwd_complex_formation, no gene assigned.
- PAS_chr2-1_0756_peptide [cytoplasm] -> PAS_chr2-1_0756_peptide [vacuolar membrane]. Importing PAS_chr2-1_0756 into vm, no gene assigned.
- PAS_chr2-1_0756_subunit [vacuolar membrane] -> PAS_chr2-1_0756_subunit [cytoplasm]. export PAS_chr2-1_0756 subunit from vm, no gene assigned.
- PAS_chr2-1_0756_subunit [vacuolar membrane] -> PAS_chr2-1_0756_subunit [cytoplasm]. export PAS_chr2-1_0756 subunit from vm, no gene assigned.
- 11 H2O [cytoplasm] + 11 ATP [cytoplasm] + PAS_chr2-1_0759_translocate_3 [cytoplasm] -> 11 H+ [cytoplasm] + 11 Phosphate [cytoplasm] + 11 ADP [cytoplasm] + PAS_chr2-1_0759 [endoplasmic reticulum]. PAS_chr2-1_0759_Post_translation_PSTA_sec_BIP_NEFS_complex, no gene assigned.
- H2O [cytoplasm] + PAS_chr2-1_0759_translocate_3 [cytoplasm] -> PAS_chr2-1_0759 [endoplasmic reticulum] + PAS_chr2-1_0759_sp [endoplasmic reticulum]. PAS_chr2-1_0759_Signal peptidase, no gene assigned.
- PAS_chr2-1_0759_sp [endoplasmic reticulum] -> PAS_chr2-1_0759_sp [cytoplasm]. PAS_chr2-1_0759_export sp to cytosol, no gene assigned.
- 8 Ubiquitin_for_Transfer [cytoplasm] + PAS_chr2-1_0759_M9_misf_G5 [endoplasmic reticulum] -> 8 Ubiquitin [cytoplasm] + PAS_chr2-1_0759_M9_misf_G6 [cytoplasm]. PAS chr2-1 0759 M9 ERADM sec Sbh1p Sss1p Ssh1p Cdc48p Ubx2p Ufd1p Npl4p complex, no gene assigned.
- PAS_chr2-1_0759_M9_misf_G6 [cytoplasm] -> 6 N-Acetyl-D-glucosamine 1-phosphate [cytoplasm] + 21 D-Mannose [endoplasmic reticulum] + PAS_chr2-1_0759_misfolding [cytoplasm]. PAS chr2-1 0759 M9 ERAD sec Dsk2p Rad23p Png1p Uba1p complex, no gene assigned.
- PAS_chr2-1_0759_M8_COP_coated [endoplasmic reticulum] -> PAS_chr2-1_0759_M8_COP_coated [cytoplasm]. PAS_chr2-1_0759_M8_COPII_common_ERGLA_Sec12p_Sar1p_Sec23p_Sec24p_Erv29p COPII formation, no gene assigned.
- H2O [cytoplasm] + GTP [cytoplasm] + PAS_chr2-1_0759_M8_COP_coated [cytoplasm] -> H+ [cytoplasm] + Phosphate [cytoplasm] + GDP [cytoplasm] + PAS_chr2-1_0759_M8 [Golgi]. PAS_chr2-1_0759_M8_COPII_common_ERGLA_Ypt1p_Uso1p_bug1p_Bet3p_Bet5p_Trs20p_Trs23p_Trs31p_Trs33p COPII fusion, no gene assigned.
- 2 H2O [cytoplasm] + 2 GTP [cytoplasm] + PAS_chr2-1_0759_M8_GNG_G4_mature [Golgi] -> 2 H+ [cytoplasm] + 2 Phosphate [cytoplasm] + 2 GDP [cytoplasm] + PAS_chr2-1_0759_M8_GNG_G4_mature_COPI_G1 [cytoplasm]. PAS chr2-1 0759 M8 GNG G4 mature GLER COPI formation Arf1p Gea2p Rer1p Erd2p Cop1p Sec26p Sec27p Sec21p Ret2p Sec28p Ret3p, no gene assigned.
- PAS_chr2-1_0759_M8_GNG_G4_mature_COPI_G1 [cytoplasm] -> PAS_chr2-1_0759_mature [endoplasmic reticulum]. PAS chr2-1 0759 M8 GNG G4 mature GLER COPI uncoating and fission Rer1p Ret2p Cop1p Sec27p Sec21p Bet1p, no gene assigned.
- PAS_chr2-1_0759_mature [endoplasmic reticulum] -> PAS_chr2-1_0759_folding [endoplasmic reticulum membrane]. PAS_chr2-1_0759_M8_GNG_G4_mature_GLER3_final demand, no gene assigned.
- PAS_chr2-1_0759_folding [endoplasmic reticulum membrane] -> BDMT_no_1_fwd_complex [cytoplasm]. BDMT_no_1_fwd_complex_formation, no gene assigned.
- PAS_chr2-1_0760_peptide [cytoplasm] -> PAS_chr2-1_0760_peptide [mitochondrion]. Importing PAS_chr2-1_0760 into m, no gene assigned.
- PAS_chr2-1_0760_subunit [mitochondrion] -> PAS_chr2-1_0760_subunit [cytoplasm]. export PAS_chr2-1_0760 subunit from m, no gene assigned.
- PAS_chr2-1_0760_subunit [mitochondrion] -> PAS_chr2-1_0760_subunit [cytoplasm]. export PAS_chr2-1_0760 subunit from m, no gene assigned.
- PAS_chr2-1_0763_peptide [cytoplasm] -> PAS_chr2-1_0763_peptide [mitochondrion]. Importing PAS_chr2-1_0763 into m, no gene assigned.
- PAS_chr2-1_0763_subunit [mitochondrion] -> PAS_chr2-1_0763_subunit [cytoplasm]. export PAS_chr2-1_0763 subunit from m, no gene assigned.
- PAS_chr2-1_0763_subunit [mitochondrion] -> PAS_chr2-1_0763_subunit [cytoplasm]. export PAS_chr2-1_0763 subunit from m, no gene assigned.
- PAS_chr2-1_0776_peptide [cytoplasm] -> PAS_chr2-1_0776_peptide [peroxisome]. Importing PAS_chr2-1_0776 into p, no gene assigned.
- PAS_chr2-1_0776_subunit [peroxisome] -> PAS_chr2-1_0776_subunit [cytoplasm]. export PAS_chr2-1_0776 subunit from p, no gene assigned.
- PAS_chr2-1_0776_subunit [peroxisome] -> PAS_chr2-1_0776_subunit [cytoplasm]. export PAS_chr2-1_0776 subunit from p, no gene assigned.
- H2O [cytoplasm] + PAS_chr2-1_0778_translocate_3 [cytoplasm] -> PAS_chr2-1_0778 [endoplasmic reticulum] + PAS_chr2-1_0778_sp [endoplasmic reticulum]. PAS_chr2-1_0778 Signal peptidase, no gene assigned.
- PAS_chr2-1_0778_sp [endoplasmic reticulum] -> PAS_chr2-1_0778_sp [cytoplasm]. PAS_chr2-1_0778_export sp to cytosol, no gene assigned.
- 8 Ubiquitin_for_Transfer [cytoplasm] + PAS_chr2-1_0778_M9_misf_G5 [endoplasmic reticulum] -> 8 Ubiquitin [cytoplasm] + PAS_chr2-1_0778_M9_misf_G6 [cytoplasm]. PAS_chr2-1_0778_M9_Survaliancecplx formation of misfoled protein_Yos9p_Hrd1p_Hrd3p, no gene assigned.
- PAS_chr2-1_0778_M9_misf_G6 [cytoplasm] -> 2 N-Acetyl-D-glucosamine 1-phosphate [cytoplasm] + 7 D-Mannose [endoplasmic reticulum] + PAS_chr2-1_0778_misfolding [cytoplasm]. PAS chr2-1 0778 M9 ERAD sec Dsk2p Rad23p Png1p Uba1p complex, no gene assigned.
- PAS_chr2-1_0778_M8_COP_coated [endoplasmic reticulum] -> PAS_chr2-1_0778_M8_COP_coated [cytoplasm]. PAS_chr2-1_0778_M8_COPII_common_ERGLA_Sec12p_Sar1p_Sec23p_Sec24p_Erv29p COPII formation, no gene assigned.
- H2O [cytoplasm] + GTP [cytoplasm] + PAS_chr2-1_0778_M8_COP_coated [cytoplasm] -> H+ [cytoplasm] + Phosphate [cytoplasm] + GDP [cytoplasm] + PAS_chr2-1_0778_M8 [Golgi]. PAS_chr2-1_0778_M8_COPII_common_ERGLA_Ypt1p_Uso1p_Bet3p_Bet5p_Trs20p_Trs23p_Trs31p_Trs33p COPII fusion, no gene assigned.
- 4 H2O [cytoplasm] + 4 GTP [cytoplasm] + PAS_chr2-1_0778_M8_GNG_G4_mature [Golgi] -> 4 H+ [cytoplasm] + 4 Phosphate [cytoplasm] + 4 GDP [cytoplasm] + PAS_chr2-1_0778_M8_GNG_G4_mature_CPY_G1 [vacuole]. PAS chr2-1 0778 M8 GNG G4 mature CPYI Gga1p Gga2p Arf1p Apl4p Apl2p Apm1p Aps1p Chc1p Clc1p Pep12p Vps45p Vps5p Swa2p, no gene assigned.
- H2O [cytoplasm] + ATP [cytoplasm] + PAS_chr2-1_0778_M8_GNG_G4_mature_CPY_G1 [vacuole] -> H+ [cytoplasm] + Phosphate [cytoplasm] + ADP [cytoplasm] + PAS_chr2-1_0778_folding [vacuole]. PAS chr2-1 0778 M8 GNG G4 mature CPYII Vps4p Vps27p Apl6p Aps3p Apm3p Apl5p Vam3p, no gene assigned.
- PAS_chr2-1_0778_folding [vacuole] -> MG2er_no_1_fwd_complex [cytoplasm]. MG2er_no_1_fwd_complex_formation, no gene assigned.
- PAS_chr2-1_0778_folding [vacuole] -> MG3er_no_1_fwd_complex [cytoplasm]. MG3er_no_1_fwd_complex_formation, no gene assigned.
- PAS_chr2-1_0778_folding [vacuole] -> sec_Rot2p_complex [endoplasmic reticulum membrane]. sec_Rot2p_complex_formation, no gene assigned.
- PAS_chr2-1_0786_peptide [cytoplasm] -> PAS_chr2-1_0786_peptide [mitochondrion]. Importing PAS_chr2-1_0786 into m, no gene assigned.
- PAS_chr2-1_0786_subunit [mitochondrion] -> PAS_chr2-1_0786_subunit [cytoplasm]. export PAS_chr2-1_0786 subunit from m, no gene assigned.
- PAS_chr2-1_0786_subunit [mitochondrion] -> PAS_chr2-1_0786_subunit [cytoplasm]. export PAS_chr2-1_0786 subunit from m, no gene assigned.
- H2O [cytoplasm] + PAS_chr2-1_0787_translocate_3 [cytoplasm] -> PAS_chr2-1_0787 [endoplasmic reticulum] + PAS_chr2-1_0787_sp [endoplasmic reticulum]. PAS_chr2-1_0787 Signal peptidase, no gene assigned.
- PAS_chr2-1_0787_sp [endoplasmic reticulum] -> PAS_chr2-1_0787_sp [cytoplasm]. PAS_chr2-1_0787_export sp to cytosol, no gene assigned.
- 8 Ubiquitin_for_Transfer [cytoplasm] + PAS_chr2-1_0787_OG_M1_M9_misf_G5 [endoplasmic reticulum] -> 8 Ubiquitin [cytoplasm] + PAS_chr2-1_0787_OG_M1_M9_misf_G6 [cytoplasm]. PAS_chr2-1_0787_OG_M1_M9_Survaliancecplx formation of misfoled protein_Yos9p_Hrd1p_Hrd3p, no gene assigned.
- PAS_chr2-1_0787_OG_M1_M9_misf_G6 [cytoplasm] -> 16 N-Acetyl-D-glucosamine 1-phosphate [cytoplasm] + 57 D-Mannose [endoplasmic reticulum] + PAS_chr2-1_0787_misfolding [cytoplasm]. PAS chr2-1 0787 OG M1 M9 ERAD sec Dsk2p Rad23p Png1p Uba1p complex, no gene assigned.
- PAS_chr2-1_0787_OG_M1_M8_COP_coated [endoplasmic reticulum] -> PAS_chr2-1_0787_OG_M1_M8_COP_coated [cytoplasm]. PAS_chr2-1_0787_OG_M1_M8_COPII_common_ERGLA_Sec12p_Sar1p_Sec23p_Sec24p_Erv29p COPII formation, no gene assigned.
- H2O [cytoplasm] + GTP [cytoplasm] + PAS_chr2-1_0787_OG_M1_M8_COP_coated [cytoplasm] -> H+ [cytoplasm] + Phosphate [cytoplasm] + GDP [cytoplasm] + PAS_chr2-1_0787_OG_M1_M8 [Golgi]. PAS_chr2-1_0787_OG_M1_M8_COPII_common_ERGLA_Ypt1p_Uso1p_bug1p_Bet3p_Bet5p_Trs20p_Trs23p_Trs31p_Trs33p COPII fusion, no gene assigned.
- H2O [cytoplasm] + GTP [cytoplasm] + PAS_chr2-1_0787_OG_M1_M8_GNG_G4_GOG_G1_mature [Golgi] -> H+ [cytoplasm] + Phosphate [cytoplasm] + GDP [cytoplasm] + PAS_chr2-1_0787_folding [cell envelope]. PAS chr2-1 0787 OG M1 M8 GNG G4 GOG G1 mature LDSV Arf1p Sec3p Sec5p Sec6p Sec8p Sec10p Sec15p Exo70p Exo84p Sec4p Chc1p Clc1p, no gene assigned.
- PAS_chr2-1_0787_folding [cell envelope] -> FEROc_no_1_fwd_complex [cytoplasm]. FEROc_no_1_fwd_complex_formation, no gene assigned.
- 8 H2O [cytoplasm] + 8 ATP [cytoplasm] + PAS_chr2-1_0794_translocate_3 [cytoplasm] -> 8 H+ [cytoplasm] + 8 Phosphate [cytoplasm] + 8 ADP [cytoplasm] + PAS_chr2-1_0794 [endoplasmic reticulum]. PAS_chr2-1_0794_Post_translation_PSTA_sec_BIP_NEFS_complex, no gene assigned.
- H2O [cytoplasm] + PAS_chr2-1_0794_translocate_3 [cytoplasm] -> PAS_chr2-1_0794 [endoplasmic reticulum] + PAS_chr2-1_0794_sp [endoplasmic reticulum]. PAS_chr2-1_0794_Signal peptidase, no gene assigned.
- PAS_chr2-1_0794_sp [endoplasmic reticulum] -> PAS_chr2-1_0794_sp [cytoplasm]. PAS_chr2-1_0794_export sp to cytosol, no gene assigned.
- 8 Ubiquitin_for_Transfer [cytoplasm] + PAS_chr2-1_0794_DSB_misf_G5 [endoplasmic reticulum] -> 8 Ubiquitin [cytoplasm] + PAS_chr2-1_0794_DSB_misf_G6 [cytoplasm]. PAS_chr2-1_0794_DSB_Survaliancecplx formation of misfoled protein_Yos9p_Hrd1p_Hrd3p, no gene assigned.
- PAS_chr2-1_0794_DSB_COP_coated [endoplasmic reticulum] -> PAS_chr2-1_0794_DSB_COP_coated [cytoplasm]. PAS_chr2-1_0794_DSB_COPII_common_ERGLA_Sec12p_Sar1p_Sec23p_Sec24p_Erv29p COPII formation, no gene assigned.
- H2O [cytoplasm] + GTP [cytoplasm] + PAS_chr2-1_0794_DSB_COP_coated [cytoplasm] -> H+ [cytoplasm] + Phosphate [cytoplasm] + GDP [cytoplasm] + PAS_chr2-1_0794_DSB [Golgi]. PAS_chr2-1_0794_DSB_COPII_common_ERGLA_Ypt1p_Uso1p_Bet3p_Bet5p_Trs20p_Trs23p_Trs31p_Trs33p COPII fusion, no gene assigned.
- PAS_chr2-1_0794_DSB_mature [Golgi] -> PAS_chr2-1_0794_folding [cytoplasm]. PAS chr2-1 0794 DSB mature transportFromGolgiToOthercompartment, no gene assigned.
- 41 H2O [cytoplasm] + 41 ATP [cytoplasm] + PAS_chr2-1_0807_translocate_3 [cytoplasm] -> 41 H+ [cytoplasm] + 41 Phosphate [cytoplasm] + 41 ADP [cytoplasm] + PAS_chr2-1_0807 [endoplasmic reticulum]. PAS_chr2-1_0807_Post_translation_PSTA_sec_BIP_NEFS_complex, no gene assigned.
- H2O [cytoplasm] + PAS_chr2-1_0807_translocate_3 [cytoplasm] -> PAS_chr2-1_0807 [endoplasmic reticulum] + PAS_chr2-1_0807_sp [endoplasmic reticulum]. PAS_chr2-1_0807_Signal peptidase, no gene assigned.
- PAS_chr2-1_0807_sp [endoplasmic reticulum] -> PAS_chr2-1_0807_sp [cytoplasm]. PAS_chr2-1_0807_export sp to cytosol, no gene assigned.
- 8 Ubiquitin_for_Transfer [cytoplasm] + PAS_chr2-1_0807_M9_misf_G5 [endoplasmic reticulum] -> 8 Ubiquitin [cytoplasm] + PAS_chr2-1_0807_M9_misf_G6 [cytoplasm]. PAS_chr2-1_0807_M9_Survaliancecplx formation of misfoled protein_Yos9p_Hrd1p_Hrd3p, no gene assigned.
- PAS_chr2-1_0807_M9_misf_G6 [cytoplasm] -> 4 N-Acetyl-D-glucosamine 1-phosphate [cytoplasm] + 14 D-Mannose [endoplasmic reticulum] + PAS_chr2-1_0807_misfolding [cytoplasm]. PAS chr2-1 0807 M9 ERAD sec Dsk2p Rad23p Png1p Uba1p complex, no gene assigned.
- PAS_chr2-1_0807_M8_COP_coated [endoplasmic reticulum] -> PAS_chr2-1_0807_M8_COP_coated [cytoplasm]. PAS_chr2-1_0807_M8_COPII_common_ERGLA_Sec12p_Sar1p_Sec23p_Sec24p_Erv29p COPII formation, no gene assigned.
- H2O [cytoplasm] + GTP [cytoplasm] + PAS_chr2-1_0807_M8_COP_coated [cytoplasm] -> H+ [cytoplasm] + Phosphate [cytoplasm] + GDP [cytoplasm] + PAS_chr2-1_0807_M8 [Golgi]. PAS_chr2-1_0807_M8_COPII_common_ERGLA_Ypt1p_Uso1p_bug1p_Bet3p_Bet5p_Trs20p_Trs23p_Trs31p_Trs33p COPII fusion, no gene assigned.
- 4 H2O [cytoplasm] + 4 GTP [cytoplasm] + PAS_chr2-1_0807_M8_GNG_G4_mature [Golgi] -> 4 H+ [cytoplasm] + 4 Phosphate [cytoplasm] + 4 GDP [cytoplasm] + PAS_chr2-1_0807_folding [vacuolar membrane]. PAS_chr2-1_0807_M8_GNG_G4_mature_Direct vacuol transit pathway_Apl6p_Aps3p_Apm3p_Apl5p_Vam3p_Clc1p_Chc1p_Arf1p_Swa2p_Vps1p, no gene assigned.
- PAS_chr2-1_0807_folding [vacuolar membrane] -> NTP1_no_13_fwd_complex [cytoplasm]. NTP1_no_13_fwd_complex_formation, no gene assigned.
- PAS_chr2-1_0813_peptide [cytoplasm] -> PAS_chr2-1_0813_peptide [vacuolar membrane]. Importing PAS_chr2-1_0813 into vm, no gene assigned.
- PAS_chr2-1_0813_subunit [vacuolar membrane] -> PAS_chr2-1_0813_subunit [cytoplasm]. export PAS_chr2-1_0813 subunit from vm, no gene assigned.
- PAS_chr2-1_0813_subunit [vacuolar membrane] -> PAS_chr2-1_0813_subunit [cytoplasm]. export PAS_chr2-1_0813 subunit from vm, no gene assigned.
- 5 H2O [cytoplasm] + 5 ATP [cytoplasm] + PAS_chr2-1_0850_translocate_3 [cytoplasm] -> 5 H+ [cytoplasm] + 5 Phosphate [cytoplasm] + 5 ADP [cytoplasm] + PAS_chr2-1_0850 [endoplasmic reticulum]. PAS_chr2-1_0850_Post_translation_PSTA_sec_BIP_NEFS_complex, no gene assigned.
- H2O [cytoplasm] + PAS_chr2-1_0850_translocate_3 [cytoplasm] -> PAS_chr2-1_0850 [endoplasmic reticulum] + PAS_chr2-1_0850_sp [endoplasmic reticulum]. PAS_chr2-1_0850_Signal peptidase, no gene assigned.
- PAS_chr2-1_0850_sp [endoplasmic reticulum] -> PAS_chr2-1_0850_sp [cytoplasm]. PAS_chr2-1_0850_export sp to cytosol, no gene assigned.
- 8 Ubiquitin_for_Transfer [cytoplasm] + PAS_chr2-1_0850_DSB_misf_G5 [endoplasmic reticulum] -> 8 Ubiquitin [cytoplasm] + PAS_chr2-1_0850_DSB_misf_G6 [cytoplasm]. PAS_chr2-1_0850_DSB_Survaliancecplx formation of misfoled protein_Yos9p_Hrd1p_Hrd3p, no gene assigned.
- PAS_chr2-1_0850_DSB_COP_coated [endoplasmic reticulum] -> PAS_chr2-1_0850_DSB_COP_coated [cytoplasm]. PAS_chr2-1_0850_DSB_COPII_common_ERGLA_Sec12p_Sar1p_Sec23p_Sec24p_Erv29p COPII formation, no gene assigned.
- H2O [cytoplasm] + GTP [cytoplasm] + PAS_chr2-1_0850_DSB_COP_coated [cytoplasm] -> H+ [cytoplasm] + Phosphate [cytoplasm] + GDP [cytoplasm] + PAS_chr2-1_0850_DSB [Golgi]. PAS_chr2-1_0850_DSB_COPII_common_ERGLA_Ypt1p_Uso1p_Bet3p_Bet5p_Trs20p_Trs23p_Trs31p_Trs33p COPII fusion, no gene assigned.
- PAS_chr2-1_0850_DSB_mature [Golgi] -> PAS_chr2-1_0850_folding [mitochondrion]. PAS chr2-1 0850 DSB mature transportFromGolgiToOthercompartment, no gene assigned.
- PAS_chr2-1_0850_folding [mitochondrion] + 2 PAS_chr1-1_0322_folding [mitochondrion] + PAS_chr1-4_0313_folding [mitochondrion] + PAS_chr4_0018_folding [mitochondrion] -> CYOR_u6m_no_1_fwd_complex [cytoplasm]. CYOR_u6m_no_1_fwd_complex_formation, no gene assigned.
- PAS_chr2-1_0853_peptide [cytoplasm] -> PAS_chr2-1_0853_peptide [mitochondrion]. Importing PAS_chr2-1_0853 into m, no gene assigned.
- PAS_chr2-1_0853_subunit [mitochondrion] -> PAS_chr2-1_0853_subunit [cytoplasm]. export PAS_chr2-1_0853 subunit from m, no gene assigned.
- PAS_chr2-1_0853_subunit [mitochondrion] -> PAS_chr2-1_0853_subunit [cytoplasm]. export PAS_chr2-1_0853 subunit from m, no gene assigned.
- PAS_chr2-1_0856_peptide [cytoplasm] -> PAS_chr2-1_0856_peptide [mitochondrion]. Importing PAS_chr2-1_0856 into m, no gene assigned.
- PAS_chr2-1_0856_subunit [mitochondrion] -> PAS_chr2-1_0856_subunit [cytoplasm]. export PAS_chr2-1_0856 subunit from m, no gene assigned.
- PAS_chr2-1_0856_subunit [mitochondrion] -> PAS_chr2-1_0856_subunit [cytoplasm]. export PAS_chr2-1_0856 subunit from m, no gene assigned.
- PAS_chr2-1_0862_peptide [cytoplasm] -> PAS_chr2-1_0862_peptide [mitochondrion]. Importing PAS_chr2-1_0862 into m, no gene assigned.
- PAS_chr2-1_0862_subunit [mitochondrion] -> PAS_chr2-1_0862_subunit [cytoplasm]. export PAS_chr2-1_0862 subunit from m, no gene assigned.
- PAS_chr2-1_0862_subunit [mitochondrion] -> PAS_chr2-1_0862_subunit [cytoplasm]. export PAS_chr2-1_0862 subunit from m, no gene assigned.
- PAS_chr2-1_0864_peptide [cytoplasm] -> PAS_chr2-1_0864_peptide [mitochondrion]. Importing PAS_chr2-1_0864 into m, no gene assigned.
- PAS_chr2-1_0864_subunit [mitochondrion] -> PAS_chr2-1_0864_subunit [cytoplasm]. export PAS_chr2-1_0864 subunit from m, no gene assigned.
- PAS_chr2-1_0864_subunit [mitochondrion] -> PAS_chr2-1_0864_subunit [cytoplasm]. export PAS_chr2-1_0864 subunit from m, no gene assigned.
- PAS_chr2-1_0868_peptide [cytoplasm] -> PAS_chr2-1_0868_peptide [nucleus]. Importing PAS_chr2-1_0868 into n, no gene assigned.
- PAS_chr2-1_0868_subunit [nucleus] -> PAS_chr2-1_0868_subunit [cytoplasm]. export PAS_chr2-1_0868 subunit from n, no gene assigned.
- PAS_chr2-1_0868_subunit [nucleus] -> PAS_chr2-1_0868_subunit [cytoplasm]. export PAS_chr2-1_0868 subunit from n, no gene assigned.
- 16 H2O [cytoplasm] + 16 ATP [cytoplasm] + PAS_chr2-1_0878_translocate_3 [cytoplasm] -> 16 H+ [cytoplasm] + 16 Phosphate [cytoplasm] + 16 ADP [cytoplasm] + PAS_chr2-1_0878 [endoplasmic reticulum]. PAS_chr2-1_0878_Post_translation_PSTA_sec_BIP_NEFS_complex, no gene assigned.
- H2O [cytoplasm] + PAS_chr2-1_0878_translocate_3 [cytoplasm] -> PAS_chr2-1_0878 [endoplasmic reticulum] + PAS_chr2-1_0878_sp [endoplasmic reticulum]. PAS_chr2-1_0878_Signal peptidase, no gene assigned.
- PAS_chr2-1_0878_sp [endoplasmic reticulum] -> PAS_chr2-1_0878_sp [cytoplasm]. PAS_chr2-1_0878_export sp to cytosol, no gene assigned.
- 8 Ubiquitin_for_Transfer [cytoplasm] + PAS_chr2-1_0878_M9_misf_G5 [endoplasmic reticulum] -> 8 Ubiquitin [cytoplasm] + PAS_chr2-1_0878_M9_misf_G6 [cytoplasm]. PAS chr2-1 0878 M9 ERADM sec Sbh1p Sss1p Ssh1p Cdc48p Ubx2p Ufd1p Npl4p complex, no gene assigned.
- PAS_chr2-1_0878_M9_misf_G6 [cytoplasm] -> 4 N-Acetyl-D-glucosamine 1-phosphate [cytoplasm] + 14 D-Mannose [endoplasmic reticulum] + PAS_chr2-1_0878_misfolding [cytoplasm]. PAS chr2-1 0878 M9 ERAD sec Dsk2p Rad23p Png1p Uba1p complex, no gene assigned.
- PAS_chr2-1_0878_M8_COP_coated [endoplasmic reticulum] -> PAS_chr2-1_0878_M8_COP_coated [cytoplasm]. PAS_chr2-1_0878_M8_COPII_common_ERGLA_Sec12p_Sar1p_Sec23p_Sec24p_Erv29p COPII formation, no gene assigned.
- H2O [cytoplasm] + GTP [cytoplasm] + PAS_chr2-1_0878_M8_COP_coated [cytoplasm] -> H+ [cytoplasm] + Phosphate [cytoplasm] + GDP [cytoplasm] + PAS_chr2-1_0878_M8 [Golgi]. PAS_chr2-1_0878_M8_COPII_common_ERGLA_Ypt1p_Uso1p_bug1p_Bet3p_Bet5p_Trs20p_Trs23p_Trs31p_Trs33p COPII fusion, no gene assigned.
- 2 H2O [cytoplasm] + 2 GTP [cytoplasm] + PAS_chr2-1_0878_M8_GNG_G4_mature [Golgi] -> 2 H+ [cytoplasm] + 2 Phosphate [cytoplasm] + 2 GDP [cytoplasm] + PAS_chr2-1_0878_M8_GNG_G4_mature_COPI_G1 [cytoplasm]. PAS chr2-1 0878 M8 GNG G4 mature GLER COPI formation Arf1p Gea2p Rer1p Erd2p Cop1p Sec26p Sec27p Sec21p Ret2p Sec28p Ret3p, no gene assigned.
- PAS_chr2-1_0878_M8_GNG_G4_mature_COPI_G1 [cytoplasm] -> PAS_chr2-1_0878_mature [endoplasmic reticulum]. PAS chr2-1 0878 M8 GNG G4 mature GLER COPI uncoating and fission Rer1p Ret2p Cop1p Sec27p Sec21p Bet1p, no gene assigned.
- PAS_chr2-1_0878_mature [endoplasmic reticulum] -> PAS_chr2-1_0878_folding [endoplasmic reticulum membrane]. PAS_chr2-1_0878_M8_GNG_G4_mature_GLER3_final demand, no gene assigned.
- PAS_chr2-1_0878_folding [endoplasmic reticulum membrane] -> PCDAGAT_no_1_fwd_complex [cytoplasm]. PCDAGAT_no_1_fwd_complex_formation, no gene assigned.
- 13 H2O [cytoplasm] + 13 ATP [cytoplasm] + PAS_chr2-2_0009_translocate_3 [cytoplasm] -> 13 H+ [cytoplasm] + 13 Phosphate [cytoplasm] + 13 ADP [cytoplasm] + PAS_chr2-2_0009 [endoplasmic reticulum]. PAS_chr2-2_0009_Post_translation_PSTA_sec_BIP_NEFS_complex, no gene assigned.
- H2O [cytoplasm] + PAS_chr2-2_0009_translocate_3 [cytoplasm] -> PAS_chr2-2_0009 [endoplasmic reticulum] + PAS_chr2-2_0009_sp [endoplasmic reticulum]. PAS_chr2-2_0009_Signal peptidase, no gene assigned.
- PAS_chr2-2_0009_sp [endoplasmic reticulum] -> PAS_chr2-2_0009_sp [cytoplasm]. PAS_chr2-2_0009_export sp to cytosol, no gene assigned.
- 8 Ubiquitin_for_Transfer [cytoplasm] + PAS_chr2-2_0009_misf_G5 [endoplasmic reticulum] -> 8 Ubiquitin [cytoplasm] + PAS_chr2-2_0009_misf_G6 [cytoplasm]. PAS_chr2-2_0009_Survaliancecplx formation of misfoled protein_Yos9p_Hrd1p_Hrd3p, no gene assigned.
- PAS_chr2-2_0009_COP_coated [endoplasmic reticulum] -> PAS_chr2-2_0009_COP_coated [cytoplasm]. PAS_chr2-2_0009_COPII_common_ERGLA_Sec12p_Sar1p_Sec23p_Sec24p_Erv29p COPII formation, no gene assigned.
- H2O [cytoplasm] + GTP [cytoplasm] + PAS_chr2-2_0009_COP_coated [cytoplasm] -> H+ [cytoplasm] + Phosphate [cytoplasm] + GDP [cytoplasm] + PAS_chr2-2_0009 [Golgi]. PAS_chr2-2_0009_COPII_common_ERGLA_Ypt1p_Uso1p_bug1p_Bet3p_Bet5p_Trs20p_Trs23p_Trs31p_Trs33p COPII fusion, no gene assigned.
- H2O [cytoplasm] + GTP [cytoplasm] + PAS_chr2-2_0009_mature [Golgi] -> H+ [cytoplasm] + Phosphate [cytoplasm] + GDP [cytoplasm] + PAS_chr2-2_0009_folding [cell envelope]. PAS chr2-2 0009 mature LDSV Arf1p Sec3p Sec5p Sec6p Sec8p Sec10p Sec15p Exo70p Exo84p Sec4p Chc1p Clc1p, no gene assigned.
- PAS_chr2-2_0009_folding [cell envelope] -> FE2t_no_2_fwd_complex [cytoplasm]. FE2t_no_2_fwd_complex_formation, no gene assigned.
- 16 H2O [cytoplasm] + 16 ATP [cytoplasm] + PAS_chr2-2_0017_translocate_3 [cytoplasm] -> 16 H+ [cytoplasm] + 16 Phosphate [cytoplasm] + 16 ADP [cytoplasm] + PAS_chr2-2_0017 [endoplasmic reticulum]. PAS_chr2-2_0017_Post_translation_PSTA_sec_BIP_NEFS_complex, no gene assigned.
- H2O [cytoplasm] + PAS_chr2-2_0017_translocate_3 [cytoplasm] -> PAS_chr2-2_0017 [endoplasmic reticulum] + PAS_chr2-2_0017_sp [endoplasmic reticulum]. PAS_chr2-2_0017_Signal peptidase, no gene assigned.
- PAS_chr2-2_0017_sp [endoplasmic reticulum] -> PAS_chr2-2_0017_sp [cytoplasm]. PAS_chr2-2_0017_export sp to cytosol, no gene assigned.
- 8 Ubiquitin_for_Transfer [cytoplasm] + PAS_chr2-2_0017_M9_misf_G5 [endoplasmic reticulum] -> 8 Ubiquitin [cytoplasm] + PAS_chr2-2_0017_M9_misf_G6 [cytoplasm]. PAS_chr2-2_0017_M9_Survaliancecplx formation of misfoled protein_Yos9p_Hrd1p_Hrd3p, no gene assigned.
- PAS_chr2-2_0017_M9_misf_G6 [cytoplasm] -> 8 N-Acetyl-D-glucosamine 1-phosphate [cytoplasm] + 28 D-Mannose [endoplasmic reticulum] + PAS_chr2-2_0017_misfolding [cytoplasm]. PAS chr2-2 0017 M9 ERAD sec Dsk2p Rad23p Png1p Uba1p complex, no gene assigned.
- PAS_chr2-2_0017_M8_COP_coated [endoplasmic reticulum] -> PAS_chr2-2_0017_M8_COP_coated [cytoplasm]. PAS_chr2-2_0017_M8_COPII_common_ERGLA_Sec12p_Sar1p_Sec23p_Sec24p_Erv29p COPII formation, no gene assigned.
- H2O [cytoplasm] + GTP [cytoplasm] + PAS_chr2-2_0017_M8_COP_coated [cytoplasm] -> H+ [cytoplasm] + Phosphate [cytoplasm] + GDP [cytoplasm] + PAS_chr2-2_0017_M8 [Golgi]. PAS_chr2-2_0017_M8_COPII_common_ERGLA_Ypt1p_Uso1p_bug1p_Bet3p_Bet5p_Trs20p_Trs23p_Trs31p_Trs33p COPII fusion, no gene assigned.
- 4 H2O [cytoplasm] + 4 GTP [cytoplasm] + PAS_chr2-2_0017_M8_GNG_G4_mature [Golgi] -> 4 H+ [cytoplasm] + 4 Phosphate [cytoplasm] + 4 GDP [cytoplasm] + PAS_chr2-2_0017_folding [vacuolar membrane]. PAS_chr2-2_0017_M8_GNG_G4_mature_Direct vacuol transit pathway_Apl6p_Aps3p_Apm3p_Apl5p_Vam3p_Clc1p_Chc1p_Arf1p_Swa2p_Vps1p, no gene assigned.
- PAS_chr2-2_0017_folding [vacuolar membrane] -> NDP3_no_2_fwd_complex [cytoplasm]. NDP3_no_2_fwd_complex_formation, no gene assigned.
- 11 H2O [cytoplasm] + 11 ATP [cytoplasm] + PAS_chr2-2_0021_translocate_3 [cytoplasm] -> 11 H+ [cytoplasm] + 11 Phosphate [cytoplasm] + 11 ADP [cytoplasm] + PAS_chr2-2_0021 [endoplasmic reticulum]. PAS_chr2-2_0021_Post_translation_PSTA_sec_BIP_NEFS_complex, no gene assigned.
- H2O [cytoplasm] + PAS_chr2-2_0021_translocate_3 [cytoplasm] -> PAS_chr2-2_0021 [endoplasmic reticulum] + PAS_chr2-2_0021_sp [endoplasmic reticulum]. PAS_chr2-2_0021_Signal peptidase, no gene assigned.
- PAS_chr2-2_0021_sp [endoplasmic reticulum] -> PAS_chr2-2_0021_sp [cytoplasm]. PAS_chr2-2_0021_export sp to cytosol, no gene assigned.
- 8 Ubiquitin_for_Transfer [cytoplasm] + PAS_chr2-2_0021_misf_G5 [endoplasmic reticulum] -> 8 Ubiquitin [cytoplasm] + PAS_chr2-2_0021_misf_G6 [cytoplasm]. PAS_chr2-2_0021_Survaliancecplx formation of misfoled protein_Yos9p_Hrd1p_Hrd3p, no gene assigned.
- PAS_chr2-2_0021_COP_coated [endoplasmic reticulum] -> PAS_chr2-2_0021_COP_coated [cytoplasm]. PAS_chr2-2_0021_COPII_common_ERGLA_Sec12p_Sar1p_Sec23p_Sec24p_Erv29p COPII formation, no gene assigned.
- H2O [cytoplasm] + GTP [cytoplasm] + PAS_chr2-2_0021_COP_coated [cytoplasm] -> H+ [cytoplasm] + Phosphate [cytoplasm] + GDP [cytoplasm] + PAS_chr2-2_0021 [Golgi]. PAS_chr2-2_0021_COPII_common_ERGLA_Ypt1p_Uso1p_Bet3p_Bet5p_Trs20p_Trs23p_Trs31p_Trs33p COPII fusion, no gene assigned.
- PAS_chr2-2_0021_mature [Golgi] -> PAS_chr2-2_0021_folding [mitochondrion]. PAS chr2-2 0021 mature transportFromGolgiToOthercompartment, no gene assigned.
- PAS_chr2-2_0021_folding [mitochondrion] -> DHORDfum_no_1_fwd_complex [cytoplasm]. DHORDfum_no_1_fwd_complex_formation, no gene assigned.
- PAS_chr2-2_0021_folding [mitochondrion] -> DHORD4i_no_1_fwd_complex [cytoplasm]. DHORD4i_no_1_fwd_complex_formation, no gene assigned.
- PAS_chr2-2_0021_folding [mitochondrion] -> DHORDi_no_1_fwd_complex [cytoplasm]. DHORDi_no_1_fwd_complex_formation, no gene assigned.
- PAS_chr2-2_0021_folding [mitochondrion] -> DHORDm_no_1_fwd_complex [cytoplasm]. DHORDm_no_1_fwd_complex_formation, no gene assigned.
- PAS_chr2-2_0021_folding [mitochondrion] -> DHORDm_no_1_rvs_complex [cytoplasm]. DHORDm_no_1_rvs_complex_formation, no gene assigned.
- 4 H2O [cytoplasm] + 4 ATP [cytoplasm] + PAS_chr2-2_0035_translocate_3 [cytoplasm] -> 4 H+ [cytoplasm] + 4 Phosphate [cytoplasm] + 4 ADP [cytoplasm] + PAS_chr2-2_0035 [endoplasmic reticulum]. PAS_chr2-2_0035_Post_translation_PSTA_sec_BIP_NEFS_complex, no gene assigned.
- H2O [cytoplasm] + PAS_chr2-2_0035_translocate_3 [cytoplasm] -> PAS_chr2-2_0035 [endoplasmic reticulum] + PAS_chr2-2_0035_sp [endoplasmic reticulum]. PAS_chr2-2_0035_Signal peptidase, no gene assigned.
- PAS_chr2-2_0035_sp [endoplasmic reticulum] -> PAS_chr2-2_0035_sp [cytoplasm]. PAS_chr2-2_0035_export sp to cytosol, no gene assigned.
- 8 Ubiquitin_for_Transfer [cytoplasm] + PAS_chr2-2_0035_misf_G5 [endoplasmic reticulum] -> 8 Ubiquitin [cytoplasm] + PAS_chr2-2_0035_misf_G6 [cytoplasm]. PAS_chr2-2_0035_Survaliancecplx formation of misfoled protein_Yos9p_Hrd1p_Hrd3p, no gene assigned.
- PAS_chr2-2_0035_COP_coated [endoplasmic reticulum] -> PAS_chr2-2_0035_COP_coated [cytoplasm]. PAS_chr2-2_0035_COPII_common_ERGLA_Sec12p_Sar1p_Sec23p_Sec24p_Erv29p COPII formation, no gene assigned.
- H2O [cytoplasm] + GTP [cytoplasm] + PAS_chr2-2_0035_COP_coated [cytoplasm] -> H+ [cytoplasm] + Phosphate [cytoplasm] + GDP [cytoplasm] + PAS_chr2-2_0035 [Golgi]. PAS_chr2-2_0035_COPII_common_ERGLA_Ypt1p_Uso1p_bug1p_Bet3p_Bet5p_Trs20p_Trs23p_Trs31p_Trs33p COPII fusion, no gene assigned.
- PAS_chr2-2_0035_mature [Golgi] -> PAS_chr2-2_0035_folding [mitochondrion]. PAS chr2-2 0035 mature transportFromGolgiToOthercompartment, no gene assigned.
- 15 H2O [cytoplasm] + 15 ATP [cytoplasm] + PAS_chr2-2_0036_translocate_3 [cytoplasm] -> 15 H+ [cytoplasm] + 15 Phosphate [cytoplasm] + 15 ADP [cytoplasm] + PAS_chr2-2_0036 [endoplasmic reticulum]. PAS_chr2-2_0036_Post_translation_PSTA_sec_BIP_NEFS_complex, no gene assigned.
- H2O [cytoplasm] + PAS_chr2-2_0036_translocate_3 [cytoplasm] -> PAS_chr2-2_0036 [endoplasmic reticulum] + PAS_chr2-2_0036_sp [endoplasmic reticulum]. PAS_chr2-2_0036_Signal peptidase, no gene assigned.
- PAS_chr2-2_0036_sp [endoplasmic reticulum] -> PAS_chr2-2_0036_sp [cytoplasm]. PAS_chr2-2_0036_export sp to cytosol, no gene assigned.
- 8 Ubiquitin_for_Transfer [cytoplasm] + PAS_chr2-2_0036_M9_misf_G5 [endoplasmic reticulum] -> 8 Ubiquitin [cytoplasm] + PAS_chr2-2_0036_M9_misf_G6 [cytoplasm]. PAS chr2-2 0036 M9 ERADM sec Sbh1p Sss1p Ssh1p Cdc48p Ubx2p Ufd1p Npl4p complex, no gene assigned.
- PAS_chr2-2_0036_M9_misf_G6 [cytoplasm] -> 2 N-Acetyl-D-glucosamine 1-phosphate [cytoplasm] + 7 D-Mannose [endoplasmic reticulum] + PAS_chr2-2_0036_misfolding [cytoplasm]. PAS chr2-2 0036 M9 ERAD sec Dsk2p Rad23p Png1p Uba1p complex, no gene assigned.
- PAS_chr2-2_0036_M8_COP_coated [endoplasmic reticulum] -> PAS_chr2-2_0036_M8_COP_coated [cytoplasm]. PAS_chr2-2_0036_M8_COPII_common_ERGLA_Sec12p_Sar1p_Sec23p_Sec24p_Erv29p COPII formation, no gene assigned.
- H2O [cytoplasm] + GTP [cytoplasm] + PAS_chr2-2_0036_M8_COP_coated [cytoplasm] -> H+ [cytoplasm] + Phosphate [cytoplasm] + GDP [cytoplasm] + PAS_chr2-2_0036_M8 [Golgi]. PAS_chr2-2_0036_M8_COPII_common_ERGLA_Ypt1p_Uso1p_bug1p_Bet3p_Bet5p_Trs20p_Trs23p_Trs31p_Trs33p COPII fusion, no gene assigned.
- 2 H2O [cytoplasm] + 2 GTP [cytoplasm] + PAS_chr2-2_0036_M8_GNG_G4_mature [Golgi] -> 2 H+ [cytoplasm] + 2 Phosphate [cytoplasm] + 2 GDP [cytoplasm] + PAS_chr2-2_0036_M8_GNG_G4_mature_COPI_G1 [cytoplasm]. PAS chr2-2 0036 M8 GNG G4 mature GLER COPI formation Arf1p Gea2p Rer1p Erd2p Cop1p Sec26p Sec27p Sec21p Ret2p Sec28p Ret3p, no gene assigned.
- PAS_chr2-2_0036_M8_GNG_G4_mature_COPI_G1 [cytoplasm] -> PAS_chr2-2_0036_mature [endoplasmic reticulum]. PAS chr2-2 0036 M8 GNG G4 mature GLER COPI uncoating and fission Rer1p Ret2p Cop1p Sec27p Sec21p Bet1p, no gene assigned.
- PAS_chr2-2_0036_mature [endoplasmic reticulum] -> PAS_chr2-2_0036_folding [endoplasmic reticulum membrane]. PAS_chr2-2_0036_M8_GNG_G4_mature_GLER3_final demand, no gene assigned.
- PAS_chr2-2_0036_folding [endoplasmic reticulum membrane] -> BMTer_no_6_fwd_complex [cytoplasm]. BMTer_no_6_fwd_complex_formation, no gene assigned.
- PAS_chr2-2_0036_folding [endoplasmic reticulum membrane] -> DOLPMT2_no_1_fwd_complex [cytoplasm]. DOLPMT2_no_1_fwd_complex_formation, no gene assigned.
- PAS_chr2-2_0036_folding [endoplasmic reticulum membrane] -> DOLPMT4_no_1_fwd_complex [cytoplasm]. DOLPMT4_no_1_fwd_complex_formation, no gene assigned.
- PAS_chr2-2_0036_folding [endoplasmic reticulum membrane] -> GPIMTer_no_6_fwd_complex [cytoplasm]. GPIMTer_no_6_fwd_complex_formation, no gene assigned.
- PAS_chr2-2_0036_folding [endoplasmic reticulum membrane] -> H5MTer_no_6_fwd_complex [cytoplasm]. H5MTer_no_6_fwd_complex_formation, no gene assigned.
- PAS_chr2-2_0036_folding [endoplasmic reticulum membrane] -> H6MTer_no_6_fwd_complex [cytoplasm]. H6MTer_no_6_fwd_complex_formation, no gene assigned.
- PAS_chr2-2_0036_folding [endoplasmic reticulum membrane] -> H6MTer_no_6_rvs_complex [cytoplasm]. H6MTer_no_6_rvs_complex_formation, no gene assigned.
- 14 H2O [cytoplasm] + 14 ATP [cytoplasm] + PAS_chr2-2_0039_translocate_3 [cytoplasm] -> 14 H+ [cytoplasm] + 14 Phosphate [cytoplasm] + 14 ADP [cytoplasm] + PAS_chr2-2_0039 [endoplasmic reticulum]. PAS_chr2-2_0039_Post_translation_PSTA_sec_BIP_NEFS_complex, no gene assigned.
- H2O [cytoplasm] + PAS_chr2-2_0039_translocate_3 [cytoplasm] -> PAS_chr2-2_0039 [endoplasmic reticulum] + PAS_chr2-2_0039_sp [endoplasmic reticulum]. PAS_chr2-2_0039_Signal peptidase, no gene assigned.
- PAS_chr2-2_0039_sp [endoplasmic reticulum] -> PAS_chr2-2_0039_sp [cytoplasm]. PAS_chr2-2_0039_export sp to cytosol, no gene assigned.
- 8 Ubiquitin_for_Transfer [cytoplasm] + PAS_chr2-2_0039_M9_misf_G5 [endoplasmic reticulum] -> 8 Ubiquitin [cytoplasm] + PAS_chr2-2_0039_M9_misf_G6 [cytoplasm]. PAS chr2-2 0039 M9 ERADM sec Sbh1p Sss1p Ssh1p Cdc48p Ubx2p Ufd1p Npl4p complex, no gene assigned.
- PAS_chr2-2_0039_M9_misf_G6 [cytoplasm] -> 2 N-Acetyl-D-glucosamine 1-phosphate [cytoplasm] + 7 D-Mannose [endoplasmic reticulum] + PAS_chr2-2_0039_misfolding [cytoplasm]. PAS chr2-2 0039 M9 ERAD sec Dsk2p Rad23p Png1p Uba1p complex, no gene assigned.
- PAS_chr2-2_0039_M8_COP_coated [endoplasmic reticulum] -> PAS_chr2-2_0039_M8_COP_coated [cytoplasm]. PAS_chr2-2_0039_M8_COPII_common_ERGLA_Sec12p_Sar1p_Sec23p_Sec24p_Erv29p COPII formation, no gene assigned.
- H2O [cytoplasm] + GTP [cytoplasm] + PAS_chr2-2_0039_M8_COP_coated [cytoplasm] -> H+ [cytoplasm] + Phosphate [cytoplasm] + GDP [cytoplasm] + PAS_chr2-2_0039_M8 [Golgi]. PAS_chr2-2_0039_M8_COPII_common_ERGLA_Ypt1p_Uso1p_bug1p_Bet3p_Bet5p_Trs20p_Trs23p_Trs31p_Trs33p COPII fusion, no gene assigned.
- 2 H2O [cytoplasm] + 2 GTP [cytoplasm] + PAS_chr2-2_0039_M8_GNG_G4_mature [Golgi] -> 2 H+ [cytoplasm] + 2 Phosphate [cytoplasm] + 2 GDP [cytoplasm] + PAS_chr2-2_0039_M8_GNG_G4_mature_COPI_G1 [cytoplasm]. PAS chr2-2 0039 M8 GNG G4 mature GLER COPI formation Arf1p Gea2p Rer1p Erd2p Cop1p Sec26p Sec27p Sec21p Ret2p Sec28p Ret3p, no gene assigned.
- PAS_chr2-2_0039_M8_GNG_G4_mature_COPI_G1 [cytoplasm] -> PAS_chr2-2_0039_mature [endoplasmic reticulum]. PAS chr2-2 0039 M8 GNG G4 mature GLER COPI uncoating and fission Rer1p Ret2p Cop1p Sec27p Sec21p Bet1p, no gene assigned.
- PAS_chr2-2_0039_mature [endoplasmic reticulum] -> PAS_chr2-2_0039_folding [endoplasmic reticulum membrane]. PAS_chr2-2_0039_M8_GNG_G4_mature_GLER3_final demand, no gene assigned.
- PAS_chr2-2_0039_folding [endoplasmic reticulum membrane] -> BMTer_no_8_fwd_complex [cytoplasm]. BMTer_no_8_fwd_complex_formation, no gene assigned.
- PAS_chr2-2_0039_folding [endoplasmic reticulum membrane] -> GPIMTer_no_7_fwd_complex [cytoplasm]. GPIMTer_no_7_fwd_complex_formation, no gene assigned.
- PAS_chr2-2_0039_folding [endoplasmic reticulum membrane] -> H5MTer_no_7_fwd_complex [cytoplasm]. H5MTer_no_7_fwd_complex_formation, no gene assigned.
- PAS_chr2-2_0039_folding [endoplasmic reticulum membrane] -> H6MTer_no_8_fwd_complex [cytoplasm]. H6MTer_no_8_fwd_complex_formation, no gene assigned.
- PAS_chr2-2_0039_folding [endoplasmic reticulum membrane] -> H6MTer_no_8_rvs_complex [cytoplasm]. H6MTer_no_8_rvs_complex_formation, no gene assigned.
- 11 H2O [cytoplasm] + 11 ATP [cytoplasm] + PAS_chr2-2_0044_translocate_3 [cytoplasm] -> 11 H+ [cytoplasm] + 11 Phosphate [cytoplasm] + 11 ADP [cytoplasm] + PAS_chr2-2_0044 [endoplasmic reticulum]. PAS_chr2-2_0044_Post_translation_PSTA_sec_BIP_NEFS_complex, no gene assigned.
- H2O [cytoplasm] + PAS_chr2-2_0044_translocate_3 [cytoplasm] -> PAS_chr2-2_0044 [endoplasmic reticulum] + PAS_chr2-2_0044_sp [endoplasmic reticulum]. PAS_chr2-2_0044_Signal peptidase, no gene assigned.
- PAS_chr2-2_0044_sp [endoplasmic reticulum] -> PAS_chr2-2_0044_sp [cytoplasm]. PAS_chr2-2_0044_export sp to cytosol, no gene assigned.
- 8 Ubiquitin_for_Transfer [cytoplasm] + PAS_chr2-2_0044_misf_G5 [endoplasmic reticulum] -> 8 Ubiquitin [cytoplasm] + PAS_chr2-2_0044_misf_G6 [cytoplasm]. PAS_chr2-2_0044_ERADM_sec_Sbh1p_Sss1p_Ssh1p_Cdc48p_Ubx2p_Ufd1p_Npl4p_complex, no gene assigned.
- PAS_chr2-2_0044_COP_coated [endoplasmic reticulum] -> PAS_chr2-2_0044_COP_coated [cytoplasm]. PAS_chr2-2_0044_COPII_common_ERGLA_Sec12p_Sar1p_Sec23p_Sec24p_Erv29p COPII formation, no gene assigned.
- H2O [cytoplasm] + GTP [cytoplasm] + PAS_chr2-2_0044_COP_coated [cytoplasm] -> H+ [cytoplasm] + Phosphate [cytoplasm] + GDP [cytoplasm] + PAS_chr2-2_0044 [Golgi]. PAS_chr2-2_0044_COPII_common_ERGLA_Ypt1p_Uso1p_bug1p_Bet3p_Bet5p_Trs20p_Trs23p_Trs31p_Trs33p COPII fusion, no gene assigned.
- 2 H2O [cytoplasm] + 2 GTP [cytoplasm] + PAS_chr2-2_0044_mature [Golgi] -> 2 H+ [cytoplasm] + 2 Phosphate [cytoplasm] + 2 GDP [cytoplasm] + PAS_chr2-2_0044_mature_COPI_G1 [cytoplasm]. PAS chr2-2 0044 mature GLER COPI formation Arf1p Gea2p Rer1p Erd2p Cop1p Sec26p Sec27p Sec21p Ret2p Sec28p Ret3p, no gene assigned.
- PAS_chr2-2_0044_mature_COPI_G1 [cytoplasm] -> PAS_chr2-2_0044_mature [endoplasmic reticulum]. PAS chr2-2 0044 mature GLER COPI uncoating and fission Rer1p Ret2p Cop1p Sec27p Sec21p Bet1p, no gene assigned.
- PAS_chr2-2_0044_mature [endoplasmic reticulum] -> PAS_chr2-2_0044_folding [endoplasmic reticulum membrane]. PAS_chr2-2_0044_mature_GLER3_final demand, no gene assigned.
- PAS_chr2-2_0044_folding [endoplasmic reticulum membrane] -> DASYNm_PP_no_1_fwd_complex [cytoplasm]. DASYNm_PP_no_1_fwd_complex_formation, no gene assigned.
- PAS_chr2-2_0044_folding [endoplasmic reticulum membrane] -> DASYNm_PP_no_1_rvs_complex [cytoplasm]. DASYNm_PP_no_1_rvs_complex_formation, no gene assigned.
- PAS_chr2-2_0044_folding [endoplasmic reticulum membrane] -> DASYN_PP_no_1_fwd_complex [cytoplasm]. DASYN_PP_no_1_fwd_complex_formation, no gene assigned.
- PAS_chr2-2_0044_folding [endoplasmic reticulum membrane] -> DASYN_PP_no_1_rvs_complex [cytoplasm]. DASYN_PP_no_1_rvs_complex_formation, no gene assigned.
- 12 H2O [cytoplasm] + 12 ATP [cytoplasm] + PAS_chr2-2_0048_translocate_3 [cytoplasm] -> 12 H+ [cytoplasm] + 12 Phosphate [cytoplasm] + 12 ADP [cytoplasm] + PAS_chr2-2_0048 [endoplasmic reticulum]. PAS_chr2-2_0048_Post_translation_PSTA_sec_BIP_NEFS_complex, no gene assigned.
- H2O [cytoplasm] + PAS_chr2-2_0048_translocate_3 [cytoplasm] -> PAS_chr2-2_0048 [endoplasmic reticulum] + PAS_chr2-2_0048_sp [endoplasmic reticulum]. PAS_chr2-2_0048_Signal peptidase, no gene assigned.
- PAS_chr2-2_0048_sp [endoplasmic reticulum] -> PAS_chr2-2_0048_sp [cytoplasm]. PAS_chr2-2_0048_export sp to cytosol, no gene assigned.